One subsystem of Path2Models BMID000000141776, a genome-scale metabolic model of Erwinia billingiae (strain Eb661): 32 reactions and 40 genes.
The model assigns no subsystems; reactions are grouped by the KEGG pathway of their KEGG reaction, so a group may be only a fragment of its pathway. Arrows are two-way because the pipeline did not curate directions.

1. CDP-diacylglycerol:L-serine 3-phosphatidyltransferase, EC 2.7.8.8
   H(+) + CMP + 3-sn-phosphatidyl-L-serine <=> a CDP-diacylglycerol + L-serine  (intracellular)
   Genes: pssA or MetaCyc_GHYX_3531_MONOMER

2. CTP:phosphatidate cytidyltransferase, EC 2.7.7.41
   H(+) + diphosphate(3-) + a CDP-diacylglycerol <=> H(+) + a 1,2-diacylglycerol-3-phosphate + CTP(3-)  (intracellular)
   Genes: cdsA or MetaCyc_GHYX_852_MONOMER

3. acyl-CoA:1-acyl-sn-glycerol-3-phosphate 2-O-acyltransferase, EC 2.3.1.51
   a 1,2-diacylglycerol-3-phosphate + CoA <=> 1-acyl-sn-glycerol 3-phosphate + acyl-CoA  (intracellular)
   Genes: EBC_RS20860 or MetaCyc_GHYX_3919_MONOMER

4. acyl-CoA:sn-glycerol-3-phosphate 1-O-acyltransferase, EC 2.3.1.15
   CoA + 1-acyl-sn-glycerol 3-phosphate <=> acyl-CoA + sn-glycerol 3-phosphate(2-)  (intracellular)
   Genes: plsB or plsX or plsY or MetaCyc_GHYX_3965_MONOMER or MetaCyc_GHYX_334_MONOMER

5. sn-Glycero-3-phosphoethanolamine glycerophosphohydrolase, EC 3.1.4.2, 3.1.4.46
   H2O + sn-glycero-3-phosphoethanolamine zwitterion <=> H(+) + ethanolamine + sn-glycerol 3-phosphate(2-)  (intracellular)
   Genes: ugpQ

6. L-1-phosphatidylethanolamine:L-serine phosphatidyltransferase, EC 2.7.8.29
   ethanolamine + 3-sn-phosphatidyl-L-serine <=> sn-glycero-3-phosphoethanolamine zwitterion + L-serine  (intracellular)
   Genes: asd

7. Phosphatidylethanolamine 2-acylhydrolase, EC 3.1.1.4
   H2O + sn-glycero-3-phosphoethanolamine zwitterion <=> H(+) + fatty acid anion + 1-acyl-sn-glycero-3-phosphoethanolamine  (intracellular)
   Genes: pldA

8. Phosphatidylcholine 1-acylhydrolase, EC 3.1.1.32
   H(+) + 2-acylglycerophosphocholine + fatty acid anion <=> H(+) + a 1,2-diacyl-sn-glycero-3-phosphocholine + H2O  (intracellular)
   Genes: pldA or MetaCyc_GHYX_236_MONOMER

9. Phosphatidylcholine 2-acylhydrolase, EC 3.1.1.4
   H(+) + fatty acid anion + 1-acylglycerophosphocholine <=> H(+) + a 1,2-diacyl-sn-glycero-3-phosphocholine + H2O  (intracellular)
   Genes: pldA

10. Phosphatidylserine 1-acylhydrolase, EC 3.1.1.32
   H2O + 3-sn-phosphatidyl-L-serine <=> 2-acyl-sn-glycero-3-phosphoserine + fatty acid anion  (intracellular)
   Genes: pldA

11. Phosphatidylethanolamine 1-acylhydrolase, EC 3.1.1.32
   H2O + sn-glycero-3-phosphoethanolamine zwitterion <=> H(+) + fatty acid anion + 2-acyl-sn-glycero-3-phosphoethanolamine  (intracellular)
   Genes: pldA

12. 1-Acyl-sn-glycero-3-phosphoethanolamine aldehydohydrolase, EC 3.1.1.5
   H2O + 1-acyl-sn-glycero-3-phosphoethanolamine <=> H(+) + sn-glycero-3-phosphoethanolamine zwitterion + fatty acid anion  (intracellular)
   Genes: pldB

13. L-2-Lysophosphatidylethanolamine aldehydohydrolase, EC 3.1.1.5
   H2O + 2-acyl-sn-glycero-3-phosphoethanolamine <=> sn-glycero-3-phosphoethanolamine zwitterion + fatty acid anion  (intracellular)
   Genes: pldB

14. R02744, EC 3.1.1.5
   H2O + 2-acylglycerophosphocholine <=> H(+) + L-alpha-glycerophosphocholine + fatty acid anion  (intracellular)
   Genes: pldB or MetaCyc_GHYX_239_MONOMER or MetaCyc_GHYX_1159_MONOMER

15. 1-Acyl-sn-glycero-3-phosphocholine acylhydrolase, EC 3.1.1.4, 3.1.1.5
   H2O + 1-acylglycerophosphocholine <=> L-alpha-glycerophosphocholine + fatty acid anion  (intracellular)
   Genes: pldB

16. sn-Glycero-3-phosphocholine glycerophosphohydrolase, EC 3.1.4.2, 3.1.4.46
   H2O + L-alpha-glycerophosphocholine <=> H(+) + sn-glycerol 3-phosphate(2-) + choline  (intracellular)
   Genes: ugpQ

17. sn-Glycerol-3-phosphate:NAD+ 2-oxidoreductase, EC 1.1.1.261, 1.1.1.8, 1.1.1.94
   H(+) + NADH(2-) + glycerone phosphate <=> sn-glycerol 3-phosphate(2-) + NAD(+)  (intracellular)
   Genes: gpsA

18. sn-Glycerol-3-phosphate:NADP+ 2-oxidoreductase, EC 1.1.1.261, 1.1.1.94
   H(+) + NADPH + glycerone phosphate <=> NADP(+) + sn-glycerol 3-phosphate(2-)  (intracellular)
   Genes: gpsA or MetaCyc_GHYX_91_MONOMER

19. sn-Glycerol-3-phosphate:(acceptor) 2-oxidoreductase, EC 1.1.5.3, 1.1.99.5
   H(+) + sn-glycerol 3-phosphate(2-) + FAD <=> H(+) + FADH2 + glycerone phosphate  (intracellular)
   Genes: EBC_RS21150 or glpD

20. Phosphatidylglycerophosphate phosphohydrolase, EC 3.1.3.27
   H2O + 3-(3-sn-phosphatidyl)-sn-glycerol 1-phosphate <=> sn-glycerol 3-phosphate(2-) + phosphate  (intracellular)
   Genes: pgpA or pgpB or MetaCyc_GHYX_1031_MONOMER or MetaCyc_GHYX_2423_MONOMER

21. CDP-diacylglycerol:sn-glycerol-3-phosphate 3-phosphatidyltransferase, EC 2.7.8.5
   H(+) + CMP + 3-(3-sn-phosphatidyl)-sn-glycerol 1-phosphate <=> a CDP-diacylglycerol + sn-glycerol 3-phosphate(2-)  (intracellular)
   Genes: pgsA or MetaCyc_GHYX_1633_MONOMER

22. CDP-diacylglycerol phosphatidylhydrolase, EC 3.6.1.26
   H2O + a CDP-diacylglycerol <=> 2 H(+) + a 1,2-diacylglycerol-3-phosphate + CMP  (intracellular)
   Genes: EBC_RS02050 or MetaCyc_GHYX_137_MONOMER

23. ATP:1,2-diacylglycerol 3-phosphotransferase, EC 2.7.1.107
   H(+) + a 1,2-diacylglycerol-3-phosphate + ADP <=> ATP + 1,2-diacyl-sn-glycerol  (intracellular)
   Genes: EBC_RS03060 or EBC_RS20310 or MetaCyc_GHYX_335_MONOMER or MetaCyc_GHYX_3809_MONOMER

24. 1,2-diacyl-sn-glycerol 3-phosphate phosphohydrolase, EC 3.1.3.4, 3.1.3.81
   1,2-diacyl-sn-glycerol + phosphate <=> a 1,2-diacylglycerol-3-phosphate + H2O  (intracellular)
   Genes: EBC_RS03060 or EBC_RS20310

25. CTP:1,2-diacyl-sn-glycerol 3-phosphotransferase, EC 2.7.1.174
   H(+) + a 1,2-diacylglycerol-3-phosphate + CDP <=> 1,2-diacyl-sn-glycerol + CTP(3-)  (intracellular)
   Genes: EBC_RS03060 or EBC_RS20310

26. CDPethanolamine:1,2-diacylglycerol ethanolaminephosphotransferase, EC 2.7.8.1
   H(+) + CMP + sn-glycero-3-phosphoethanolamine zwitterion <=> CDP-ethanolamine(1-) + 1,2-diacyl-sn-glycerol  (intracellular)
   Genes: MetaCyc_GHYX_1256_MONOMER

27. CTP:ethanolamine-phosphate cytidylyltransferase, EC 2.7.7.14
   H(+) + diphosphate(3-) + CDP-ethanolamine(1-) <=> H(+) + phosphoethanolamine + CTP(3-)  (intracellular)

28. ATP:ethanolamine O-phosphotransferase, EC 2.7.1.82
   H(+) + phosphoethanolamine + ADP <=> ethanolamine + ATP  (intracellular)

29. CDP-diacylglycerol:phosphatidylglycerol 3-phosphatidyltransferase, EC 2.7.8.-, 2.7.8.5
   H(+) + CMP + a cardiolipin <=> a CDP-diacylglycerol + sn-glycerol 3-phosphate(2-)  (intracellular)
   Genes: clsB or cls or MetaCyc_GHYX_2454_MONOMER

30. R07390, EC 2.7.8.-
   alditol + a cardiolipin <=> 2 sn-glycerol 3-phosphate(2-)  (intracellular)
   Genes: clsB or cls or MetaCyc_GHYX_2454_MONOMER

31. Phsophatidyl-L-serine carboxy-lyase, EC 4.1.1.65
   H(+) + 3-sn-phosphatidyl-L-serine <=> CO(2) + sn-glycero-3-phosphoethanolamine zwitterion  (intracellular)
   Genes: asd or MetaCyc_GHYX_472_MONOMER

32. 2-Acyl-sn-glycero-3-phosphoethanolamine O-acyltransferase, EC 2.3.1.40
   2-acyl-sn-glycero-3-phosphoethanolamine + acyl-[acyl-carrier protein] <=> sn-glycero-3-phosphoethanolamine zwitterion + holo-[acyl-carrier protein]  (intracellular)
   Genes: aas

Genes: pssA, MetaCyc_GHYX_3531_MONOMER, EBC_RS20860, MetaCyc_GHYX_3919_MONOMER, plsB, plsX, plsY, MetaCyc_GHYX_3965_MONOMER, MetaCyc_GHYX_334_MONOMER, EBC_RS03060, EBC_RS20310, MetaCyc_GHYX_335_MONOMER, MetaCyc_GHYX_3809_MONOMER, pldA, MetaCyc_GHYX_236_MONOMER, ugpQ, gpsA, MetaCyc_GHYX_91_MONOMER, EBC_RS21150, glpD, pgpA, pgpB, MetaCyc_GHYX_1031_MONOMER, MetaCyc_GHYX_2423_MONOMER, pldB, cdsA, MetaCyc_GHYX_852_MONOMER, MetaCyc_GHYX_239_MONOMER, MetaCyc_GHYX_1159_MONOMER, asd, MetaCyc_GHYX_472_MONOMER, aas, EBC_RS02050, MetaCyc_GHYX_137_MONOMER, pgsA, MetaCyc_GHYX_1633_MONOMER, clsB, cls, MetaCyc_GHYX_2454_MONOMER, MetaCyc_GHYX_1256_MONOMER

Subsystem: Glycerophospholipid metabolism